AGORA2 Aeromonas veronii AER397: Vitamin B12 metabolism
Organism: Aeromonas veronii AER397
13 reactions and 11 genes.

reaction | equation | compartment | EC | gene rule | PMID
ADCPS2: adenosylcobinamide-phosphate synthase | adenosyl-cobyric acid + D-1-Aminopropan-2-ol O-phosphate + ATP -> Adenosyl cobinamide phosphate + ADP + H+ + phosphate | cytosol | 6.3.1.10 | 1073384.3.2215_33.peg | -
ACBIPGT: Adenosyl cobinamide phosphate guanyltransferase | Adenosyl cobinamide phosphate + GTP + H+ -> Adenosine-GDP-cobinamide + Diphosphate | cytosol | 2.7.1.156 | - | -
ADOCBLS: Adenosylcobalamin 5-phosphate synthase | Adenosine-GDP-cobinamide + N1-(alpha-D-ribosyl)-5,6-dimethylbenzimidazole -> Adenosylcobalamin + GMP + H+ | cytosol | 3.1.3.73 | - | -
CBIAT: Cobinamide adenyltransferase | ATP + Cobinamide + H+ <-> Adenosyl cobinamide + triphosphate(5-) | cytosol | 2.5.1.17 | - | -
ADOCBIK: Adenosyl cobinamide kinase | Adenosyl cobinamide + ATP -> Adenosyl cobinamide phosphate + ADP + H+ | cytosol | 2.7.1.156 | - | -
CPPPGO2: Oxygen Independent coproporphyrinogen-III oxidase | 2 S-Adenosyl-L-methionine + Coproporphyrinogen III -> 2 CO2 + 2 5-Deoxyadenosine + 2 L-methionine + Protoporphyrinogen IX | cytosol | 1.3.99.22 | HMPREF1169_RS19705 | -
PPPGO3: protoporphyrinogen oxidase (anaerobic) | 3 Fumarate + Protoporphyrinogen IX -> Protoporphyrin + 3 Succinate | cytosol | 1.3.3.4 | HMPREF1169_RS19085 | -
CYRDAAT: cob(I)yrinic acid a,c-diamide adenosyltransferase | ATP + Cob(I)yrinate a,c diamide + H+ -> Adenosyl cobyrinate diamide + triphosphate(5-) | cytosol | 2.5.1.17 | 1073384.3.1380_31.peg | -
RZ5PP: alpha-ribazole 5-phosphate phosphatase | N1-(5-Phospho-alpha-D-ribosyl)-5,6-dimethylbenzimidazole + H2O -> phosphate + N1-(alpha-D-ribosyl)-5,6-dimethylbenzimidazole | cytosol | 3.1.3.- | - | -
UPP3MT3: S adenosyl L methionine uroporphyrinogen III C methyltransferase | S-Adenosyl-L-methionine + Uroporphyrinogen III <-> S-Adenosyl-L-homocysteine + H+ + Precorrin 1 | cytosol | - | HMPREF1169_RS15380 or HMPREF1169_RS10640 or HMPREF1169_RS18115 | -
P1CM: S adenosyl L methionine precorrin 1 C methyltransferase | S-Adenosyl-L-methionine + Precorrin 1 <-> S-Adenosyl-L-homocysteine + dihydrosirohydrochlorin | cytosol | - | HMPREF1169_RS15380 or HMPREF1169_RS18115 or HMPREF1169_RS10640 | -
SHCHD2: sirohydrochlorin dehydrogenase (NAD) | dihydrosirohydrochlorin + NAD+ -> H+ + NADH + sirohydrochlorin | cytosol | 1.3.1.76, 2.1.1.107 | 1073384.3.2110_1_2.peg or 1073384.3.2110_1_2.peg or 1073384.3.3058_1_2.peg or 1073384.3.3058_1_2.peg or 1073384.3.3424_2.peg or 1073384.3.3614_1_2.peg or 1073384.3.3614_1_2.peg | -
SHCHF: sirohydrochlorin ferrochelatase | Fe2+ + sirohydrochlorin -> 3 H+ + Siroheme | cytosol | 2.1.1.107, 1.3.1.76, 4.99.1.4 | HMPREF1169_RS15380 or HMPREF1169_RS10640 or HMPREF1169_RS18115 | -